One subsystem of 2420309.3 (emmamglass/PATHGENN), a genome-scale metabolic model of Streptococcus sp. FDAARGOS_521: 6 reactions and 3 genes.
The model file names no subsystems; reactions are grouped by the subsystem or pathway that their identifiers have in BiGG, VMH, KEGG or MetaCyc, so a group may be only a fragment of its pathway.
Identifiers like sag:SAG0523 are KEGG genes, often of other species, which seem to stand in for this genome's matching genes.

- (S,S)-2,3-Butanediol + NAD <=> NADH + H+ + ACTN in the cytosol. (S,S)-Butane-2,3-diol:NAD+ oxidoreductase (EC 1.1.1.76), encoded by sag:SAG0523.
- ACTN + NAD <=> DTYL + NADH + H+ in the cytosol. Acetoin:NAD+ oxidoreductase (EC 1.1.1.-, 1.1.1.304, 1.1.1.5), encoded by sag:SAG0523.
- (-)-acetoin + NAD <=> NADH + H+ + DTYL in the cytosol. (R)-Acetoin:NAD+ oxidoreductase (EC 1.1.1.303), encoded by sag:SAG0523.
- BDOH + NAD <=> NADH + H+ + ACTN in the cytosol. (R,R)-Butane-2,3-diol:NAD+ oxidoreductase (EC 1.1.1.4), encoded by sag:SAG0523.
- (2S)-2-hydroxy-2-methyl-3-oxobutanoate + H+ => CO2 + (-)-acetoin in the cytosol. (S)-2-Hydroxy-2-Methyl-3-Oxobutanoate Carboxy-Lyase (EC 4.1.1.5), encoded by sag:SAG1191.
- Butanal + NAD + CoA <=> Butyryl-CoA + NADH + H+ in the cytosol. butanal dehydrogenase (EC 1.2.1.10, 1.2.1.57, 1.2.1.87), encoded by sag:SAG0053.

Genes: sag:SAG0523, sag:SAG1191, sag:SAG0053

Subsystem: Butanoate metabolism